Lactobacillus rhamnosus strain Lrh45 (Tjmoutinho/Lactobacillus): Methane metabolism
Organism: Lacticaseibacillus rhamnosus
3 reactions and 8 genes.
The model file names no subsystems; reactions are grouped by the subsystem or pathway that their identifiers have in BiGG, VMH, KEGG or MetaCyc, so a group may be only a fragment of its pathway.

reaction | equation | compartment | EC | gene rule | PMID
rxn00545_c: ATP:D-fructose-6-phosphate 1-phosphotransferase | ATP + D-fructose-6-phosphate <-> ADP + H+ + D-fructose-1,6-bisphosphate | cytosol | 2.7.1.11 | 47715_._174_._peg_._1705 or 47715_._174_._peg_._2382 | -
rxn00549_c: D-Fructose-1,6-bisphosphate 1-phosphohydrolase | H2O + D-fructose-1,6-bisphosphate -> Phosphate + D-fructose-6-phosphate | cytosol | 3.1.3.11 | (47715_._174_._peg_._3518 or 47715_._174_._peg_._3525 or 47715_._174_._peg_._56) or 47715_._174_._peg_._1559 | -
rxn00786_c: D-fructose-1,6-bisphosphate D-glyceraldehyde-3-phosphate-lyase (glycerone-phosphate-forming) | D-fructose-1,6-bisphosphate <-> Glycerone-phosphate + Glyceraldehyde3-phosphate | cytosol | 4.1.2.13 | 47715_._174_._peg_._1590 or 47715_._174_._peg_._3610 | -

Genes: 47715_._174_._peg_._1705, 47715_._174_._peg_._2382, 47715_._174_._peg_._3518, 47715_._174_._peg_._3525, 47715_._174_._peg_._56, 47715_._174_._peg_._1559, 47715_._174_._peg_._1590, 47715_._174_._peg_._3610